# Metabolic pathways - Corynebacterium urealyticum DSM 7109 (part 2 of 5)
KEGG pathway cur01100
Organism: Corynebacterium urealyticum DSM 7109 (Prokaryotes > Bacteria > Actinomycetota > Corynebacterium)
Projected from a reference pathway through KEGG orthologs, so not all of it need apply to this organism.

[UDP-MurNAc biosynthesis, Fru-6P => UDP-MurNAc (module M00995, complete in this genome)]
(6) UDP-N-acetyl-3-(1-carboxyvinyl)-D-glucosamine <=> UDP-N-acetylmuramate. UDP-N-acetylmuramate + NAD+ <=> UDP-N-acetyl-3-(1-carboxyvinyl)-D-glucosamine + NADH + H+ (R03191, EC 1.3.1.98). Catalysed by UDP-N-acetylmuramate dehydrogenase: cu0211. Alternatively: UDP-N-acetylmuramate + NADP+ <=> UDP-N-acetyl-3-(1-carboxyvinyl)-D-glucosamine + NADPH + H+ (R03192, EC 1.3.1.98). Catalysed by UDP-N-acetylmuramate dehydrogenase: cu0211.

[Glyoxylate cycle (module M00012, complete in this genome)]
(1) Acetyl-CoA + Oxaloacetate <=> Citrate. Reaction R00351 (cu1557, cu0448), as in step 1 of module M00009.
(2) Citrate <=> cis-Aconitate. Reaction R01325 (cu1021), as in step 2 of module M00009.
(3) cis-Aconitate <=> Isocitrate. Reaction R01900 (cu1021), as in step 2 of module M00009.
(4) Isocitrate <=> Glyoxylate. Isocitrate <=> Succinate + Glyoxylate (R00479, EC 4.1.3.1). Catalysed by isocitrate/methylisocitrate lyase: cu0191.
(5) Acetyl-CoA + Glyoxylate <=> (S)-Malate. (S)-Malate + CoA <=> Acetyl-CoA + H2O + Glyoxylate (R00472, EC 2.3.3.9). Catalysed by malate synthase: aceB1 (cu0192), aceB2 (cu0198).
(6) (S)-Malate <=> Oxaloacetate. Reaction R00342 (cu1376), as in step 10 of module M00009.

[Threonine biosynthesis, aspartate => homoserine => threonine (module M00018, complete in this genome)]
(1) L-Aspartate <=> 4-Phospho-L-aspartate. Reaction R00480 (cu1890), as in step 1 of module M00526.
(2) 4-Phospho-L-aspartate <=> L-Aspartate 4-semialdehyde. Reaction R02291 (cu1889), as in step 2 of module M00526.
(3) L-Aspartate 4-semialdehyde <=> L-Homoserine. L-Homoserine + NAD+ <=> L-Aspartate 4-semialdehyde + NADH + H+ (R01773, EC 1.1.1.3). Catalysed by homoserine dehydrogenase: cu0694. Alternatively: L-Homoserine + NADP+ <=> L-Aspartate 4-semialdehyde + NADPH + H+ (R01775, EC 1.1.1.3). Catalysed by homoserine dehydrogenase: cu0694.
(4) L-Homoserine <=> O-Phospho-L-homoserine. ATP + L-Homoserine <=> ADP + O-Phospho-L-homoserine (R01771, EC 2.7.1.39). Catalysed by homoserine kinase: cu0695.
(5) O-Phospho-L-homoserine <=> L-Threonine. O-Phospho-L-homoserine + H2O <=> L-Threonine + Orthophosphate (R01466, EC 4.2.3.1). Catalysed by threonine synthase: thrC (cu1285).

[Lycopene biosynthesis, geranylgeranyl-PP => lycopene (module M00097, complete in this genome)]
(1) Geranylgeranyl diphosphate <=> Prephytoene diphosphate. 2 Geranylgeranyl diphosphate <=> Diphosphate + Prephytoene diphosphate (R02065, EC 2.5.1.32). Catalysed by 15-cis-phytoene synthase: cu1398.
(2) Prephytoene diphosphate <=> 15-cis-Phytoene. Prephytoene diphosphate <=> Diphosphate + 15-cis-Phytoene (R04218, EC 2.5.1.32). Catalysed by 15-cis-phytoene synthase: cu1398.
(3) 15-cis-Phytoene <=> 15,9'-dicis-Phytofluene. Reaction R09653. No gene is listed for this step.
(4) 15,9'-dicis-Phytofluene <=> 9,15,9'-tricis-zeta-Carotene. Reaction R09654. No gene is listed for this step.
(5) 9,15,9'-tricis-zeta-Carotene <=> 9,9'-dicis-zeta-Carotene. Reaction R09655. No gene is listed for this step.
(6) 9,9'-dicis-zeta-Carotene <=> 7,9,9'-tricis-Neurosporene. Reaction R09656. No gene is listed for this step.
(7) 7,9,9'-tricis-Neurosporene <=> 7,9,7',9'-tetracis-Lycopene. Reaction R09658. No gene is listed for this step.
(8) 7,9,7',9'-tetracis-Lycopene <=> Lycopene. Reaction R07512. No gene is listed for this step.
(9) From the product of step 2: 15-cis-Phytoene <=> all-trans-Phytofluene. 15-cis-Phytoene + Acceptor <=> all-trans-Phytofluene + Reduced acceptor (R09692, EC 1.3.99.28, 1.3.99.29, 1.3.99.31). Catalysed by phytoene desaturase: cu1220.
(10) all-trans-Phytofluene <=> all-trans-zeta-Carotene. all-trans-Phytofluene + Acceptor <=> all-trans-zeta-Carotene + Reduced acceptor (R04787, EC 1.3.99.28, 1.3.99.29, 1.3.99.31). Catalysed by phytoene desaturase: cu1220.
(11) all-trans-zeta-Carotene <=> all-trans-Neurosporene. all-trans-zeta-Carotene + Reduced acceptor + Oxygen <=> all-trans-Neurosporene + 2 H2O + Acceptor (R04798, EC 1.3.99.26, 1.3.99.28, 1.3.99.31). Catalysed by phytoene desaturase: cu1220.
(12) all-trans-Neurosporene <=> Lycopene. all-trans-Neurosporene + Reduced acceptor + Oxygen <=> Lycopene + Acceptor + 2 H2O (R04800, EC 1.3.99.26, 1.3.99.31). Catalysed by phytoene desaturase: cu1220.

[Ornithine biosynthesis, glutamate => ornithine (module M00028, complete in this genome)]
(1) L-Glutamate <=> N-Acetyl-L-glutamate. Acetyl-CoA + L-Glutamate <=> CoA + N-Acetyl-L-glutamate (R00259, EC 2.3.1.1). Catalysed by glutamate N-acetyltransferase / amino-acid N-acetyltransferase: cu1116; N-acetylglutamate synthase: cu1723.
(2) N-Acetyl-L-glutamate <=> N-Acetyl-L-glutamate 5-phosphate. ATP + N-Acetyl-L-glutamate <=> ADP + N-Acetyl-L-glutamate 5-phosphate (R02649, EC 2.7.2.8). Catalysed by acetylglutamate kinase: cu1115.
(3) N-Acetyl-L-glutamate 5-phosphate <=> N-Acetyl-L-glutamate 5-semialdehyde. N-Acetyl-L-glutamate 5-semialdehyde + Orthophosphate + NADP+ <=> N-Acetyl-L-glutamate 5-phosphate + NADPH + H+ (R03443, EC 1.2.1.38). Catalysed by N-acetyl-gamma-glutamyl-phosphate reductase: cu1117.
(4) N-Acetyl-L-glutamate 5-semialdehyde <=> N-Acetylornithine. N-Acetylornithine + 2-Oxoglutarate <=> N-Acetyl-L-glutamate 5-semialdehyde + L-Glutamate (R02283, EC 2.6.1.11). Catalysed by acetylornithine/N-succinyldiaminopimelate aminotransferase: cu1114.
(5) N-Acetylornithine <=> L-Ornithine. N-Acetylornithine + L-Glutamate <=> L-Ornithine + N-Acetyl-L-glutamate (R02282, EC 2.3.1.35). Catalysed by glutamate N-acetyltransferase / amino-acid N-acetyltransferase: cu1116.

[Guanine ribonucleotide biosynthesis, IMP => GDP,GTP (module M00050, complete in this genome)]
(1) IMP <=> Xanthosine 5'-phosphate. IMP + NAD+ + H2O <=> Xanthosine 5'-phosphate + NADH + H+ (R01130, EC 1.1.1.205). Catalysed by IMP dehydrogenase: cu0396.
(2) Xanthosine 5'-phosphate <=> GMP. ATP + Xanthosine 5'-phosphate + Ammonia <=> AMP + Diphosphate + GMP (R01230, EC 6.3.5.2). Catalysed by GMP synthase (glutamine-hydrolysing): cu0401. Alternatively: ATP + Xanthosine 5'-phosphate + L-Glutamine + H2O <=> AMP + Diphosphate + GMP + L-Glutamate (R01231, EC 6.3.5.2). Catalysed by GMP synthase (glutamine-hydrolysing): cu0401.
(3) GMP <=> GDP. ATP + GMP <=> ADP + GDP (R00332, EC 2.7.4.8). Catalysed by guanylate kinase: cu0972.
(4) GDP <=> GTP. ATP + GDP <=> ADP + GTP (R00330, EC 2.7.4.6). Catalysed by nucleoside-diphosphate kinase: cu1371.

[NAD biosynthesis, aspartate => quinolinate => NAD (module M00115, complete in this genome)]
(1) L-Aspartate <=> Iminoaspartate. L-Aspartate + Oxygen <=> Iminoaspartate + Hydrogen peroxide (R00481, EC 1.4.3.16). Catalysed by L-aspartate oxidase: nadB (cu0074).
(2) Iminoaspartate <=> Quinolinate. Quinolinate + 2 H2O + Orthophosphate <=> Iminoaspartate + Glycerone phosphate (R04292, EC 2.5.1.72). Catalysed by quinolinate synthase: cu0073.
(3) Quinolinate <=> Nicotinate D-ribonucleotide. Nicotinate D-ribonucleotide + Diphosphate + CO2 <=> Quinolinate + 5-Phospho-alpha-D-ribose 1-diphosphate (R03348, EC 2.4.2.19). Catalysed by nicotinate-nucleotide pyrophosphorylase (carboxylating): cu0075.
(4) Nicotinate D-ribonucleotide <=> Deamino-NAD+. ATP + Nicotinate D-ribonucleotide <=> Diphosphate + Deamino-NAD+ (R03005, EC 2.7.7.18). Catalysed by nicotinate-nucleotide adenylyltransferase: cu1363.
(5) Deamino-NAD+ <=> NAD+. ATP + Deamino-NAD+ + Ammonia <=> AMP + Diphosphate + NAD+ (R00189, EC 6.3.1.5). Catalysed by NAD+ synthase: cu1486.

[Pantothenate biosynthesis, valine/L-aspartate => pantothenate (module M00119, complete in this genome)]
(1) L-Valine <=> 3-Methyl-2-oxobutanoic acid. Reaction R01214 (cu1244), as in step 5 of module M00019.
(2) 3-Methyl-2-oxobutanoic acid <=> 2-Dehydropantoate. 5,10-Methylenetetrahydrofolate + 3-Methyl-2-oxobutanoic acid + H2O <=> Tetrahydrofolate + 2-Dehydropantoate (R01226, EC 2.1.2.11). Catalysed by 3-methyl-2-oxobutanoate hydroxymethyltransferase: cu1294.
(3) 2-Dehydropantoate <=> (R)-Pantoate. (R)-Pantoate + NADP+ <=> 2-Dehydropantoate + NADPH + H+ (R02472, EC 1.1.1.169). Catalysed by 2-dehydropantoate 2-reductase: cu1284.
(4) New starting compound: L-Aspartate <=> beta-Alanine. L-Aspartate <=> beta-Alanine + CO2 (R00489, EC 4.1.1.11). Catalysed by aspartate 1-decarboxylase: cu1692.
(5) (R)-Pantoate + beta-Alanine <=> Pantothenate. ATP + (R)-Pantoate + beta-Alanine <=> AMP + Diphosphate + Pantothenate (R02473, EC 6.3.2.1). Catalysed by pantoate--beta-alanine ligase: cu1693.

[Coenzyme A biosynthesis, pantothenate => CoA (module M00120, complete in this genome)]
(1) Pantothenate <=> D-4'-Phosphopantothenate. ATP + Pantothenate <=> ADP + D-4'-Phosphopantothenate (R03018, EC 2.7.1.33). Catalysed by type I pantothenate kinase: cu0603.
(2) D-4'-Phosphopantothenate <=> (R)-4'-Phosphopantothenoyl-L-cysteine. CTP + D-4'-Phosphopantothenate + L-Cysteine <=> CMP + Diphosphate + (R)-4'-Phosphopantothenoyl-L-cysteine (R04231, EC 6.3.2.5). Catalysed by phosphopantothenoylcysteine decarboxylase / phosphopantothenate---cysteine ligase: cu0974.
(3) (R)-4'-Phosphopantothenoyl-L-cysteine <=> Pantetheine 4'-phosphate. (R)-4'-Phosphopantothenoyl-L-cysteine <=> Pantetheine 4'-phosphate + CO2 (R03269, EC 4.1.1.36). Catalysed by phosphopantothenoylcysteine decarboxylase / phosphopantothenate---cysteine ligase: cu0974.
(4) Pantetheine 4'-phosphate <=> Dephospho-CoA. ATP + Pantetheine 4'-phosphate <=> Diphosphate + Dephospho-CoA (R03035, EC 2.7.7.3). Catalysed by pantetheine-phosphate adenylyltransferase: cu0785.
(5) Dephospho-CoA <=> CoA. ATP + Dephospho-CoA <=> ADP + CoA (R00130, EC 2.7.1.24). Catalysed by dephospho-CoA kinase: cu1132.

[Galactofuranan biosynthesis, decaprenyl phosphate + UDP-GlcNAc (+ dTDP-Rha/UDP-Galf) => GL-5 (module M00888, complete in this genome)]
(1) Decaprenol phosphate + UDP-N-acetyl-D-glucosamine <=> GlcNAc-pyrophosphoryldecaprenol. UDP-N-acetyl-D-glucosamine + Decaprenol phosphate <=> UMP + GlcNAc-pyrophosphoryldecaprenol (R12075, EC 2.7.8.35). Catalysed by UDP-GlcNAc:undecaprenyl-phosphate/decaprenyl-phosphate GlcNAc-1-phosphate transferase: cu0708.
(2) GlcNAc-pyrophosphoryldecaprenol + dTDP-L-rhamnose <=> Rhamnosyl-N-acetyl-glucosaminyl-decaprenyl diphosphate. dTDP-L-rhamnose + GlcNAc-pyrophosphoryldecaprenol <=> dTDP + Rhamnosyl-N-acetyl-glucosaminyl-decaprenyl diphosphate (R12077, EC 2.4.1.289). Catalysed by N-acetylglucosaminyl-diphospho-decaprenol L-rhamnosyltransferase: cu0470.
(3) Rhamnosyl-N-acetyl-glucosaminyl-decaprenyl diphosphate + UDP-alpha-D-galactofuranose <=> Glycolipid 3. UDP-alpha-D-galactofuranose + Rhamnosyl-N-acetyl-glucosaminyl-decaprenyl diphosphate <=> UDP + Glycolipid 3 (R12078, EC 2.4.1.287). Catalysed by rhamnopyranosyl-N-acetylglucosaminyl-diphospho-decaprenol beta-1,3/1,4-galactofuranosyltransferase: cu1949.
(4) Glycolipid 3 <=> Glycolipid 4. UDP-alpha-D-galactofuranose + Glycolipid 3 <=> UDP + Glycolipid 4 (R12079, EC 2.4.1.287). Catalysed by rhamnopyranosyl-N-acetylglucosaminyl-diphospho-decaprenol beta-1,3/1,4-galactofuranosyltransferase: cu1949.
(5) Glycolipid 4 <=> Glycolipid 5. UDP-alpha-D-galactofuranose + Glycolipid 4 <=> UDP + Glycolipid 5 (R12080, EC 2.4.1.288). Catalysed by galactofuranosylgalactofuranosylrhamnosyl-N-acetylglucosaminyl-diphospho-decaprenol beta-1,5/1,6-galactofuranosyltransferase: cu0152.

[Adenine ribonucleotide biosynthesis, IMP => ADP,ATP (module M00049, complete in this genome)]
(1) IMP <=> N6-(1,2-Dicarboxyethyl)-AMP. GTP + IMP + L-Aspartate <=> GDP + Orthophosphate + N6-(1,2-Dicarboxyethyl)-AMP (R01135, EC 6.3.4.4). Catalysed by adenylosuccinate synthase: cu1780.
(2) N6-(1,2-Dicarboxyethyl)-AMP <=> AMP. N6-(1,2-Dicarboxyethyl)-AMP <=> Fumarate + AMP (R01083, EC 4.3.2.2). Catalysed by adenylosuccinate lyase: cu1629.
(3) AMP <=> ADP. ATP + AMP <=> 2 ADP (R00127, EC 2.7.4.3). Catalysed by adenylate kinase: cu0355.
(4) ADP <=> ATP. ATP + NDP <=> ADP + Nucleoside triphosphate (R00331, EC 2.7.4.6). Catalysed by nucleoside-diphosphate kinase: cu1371.

[C1-unit interconversion, prokaryotes (module M00140, complete in this genome)]
(1) Tetrahydrofolate <=> 5,10-Methylenetetrahydrofolate. 5,10-Methylenetetrahydrofolate + Glycine + H2O <=> Tetrahydrofolate + L-Serine (R00945, EC 2.1.2.1). Catalysed by glycine hydroxymethyltransferase: cu0604.
(2) 5,10-Methylenetetrahydrofolate <=> 5,10-Methenyltetrahydrofolate. 5,10-Methylenetetrahydrofolate + NADP+ <=> 5,10-Methenyltetrahydrofolate + NADPH (R01220, EC 1.5.1.5). Catalysed by methylenetetrahydrofolate dehydrogenase (NADP+) / methenyltetrahydrofolate cyclohydrolase: folD (cu0420).
(3) 5,10-Methenyltetrahydrofolate <=> 10-Formyltetrahydrofolate. 5,10-Methenyltetrahydrofolate + H2O <=> 10-Formyltetrahydrofolate + H+ (R01655, EC 3.5.4.9). Catalysed by methylenetetrahydrofolate dehydrogenase (NADP+) / methenyltetrahydrofolate cyclohydrolase: folD.
(4) 10-Formyltetrahydrofolate <=> Tetrahydrofolate. Tetrahydrofolate + Formate + ATP <=> ADP + Orthophosphate + 10-Formyltetrahydrofolate (R00943, EC 6.3.4.3). Catalysed by formate--tetrahydrofolate ligase: cu1085.

[Glycine cleavage system (module M00621, complete in this genome)]
(1) Glycine + Lipoylprotein <=> [Protein]-S8-aminomethyldihydrolipoyllysine + CO2 (R03425, EC 1.4.4.2). Catalysed by glycine cleavage system P protein (glycine dehydrogenase): cu1794.
(2) [Protein]-S8-aminomethyldihydrolipoyllysine + Tetrahydrofolate <=> Dihydrolipoylprotein + 5,10-Methylenetetrahydrofolate + Ammonia (R04125, EC 2.1.2.10). Catalysed by glycine cleavage system T protein (aminomethyltransferase): cu1793.
(3) Dihydrolipoylprotein <=> Lipoylprotein. Dihydrolipoylprotein + NAD+ <=> Lipoylprotein + NADH + H+ (R03815, EC 1.8.1.4). Catalysed by dihydrolipoyl dehydrogenase: cu1841.
(4) From the substrate of step 2: Glycine + Tetrahydrofolate <=> Ammonia + 5,10-Methylenetetrahydrofolate. Glycine + Tetrahydrofolate + NAD+ <=> 5,10-Methylenetetrahydrofolate + Ammonia + CO2 + NADH + H+ (R01221, EC 1.4.1.27). Catalysed by glycine cleavage system P protein (glycine dehydrogenase): cu1794; dihydrolipoyl dehydrogenase: cu1841; glycine cleavage system T protein (aminomethyltransferase): cu1793; glycine cleavage system H protein: cu1792.

[Leucine biosynthesis, 2-oxoisovalerate => 2-oxoisocaproate (module M00432, complete in this genome)]
(1) 3-Methyl-2-oxobutanoic acid + Acetyl-CoA <=> alpha-Isopropylmalate. alpha-Isopropylmalate + CoA <=> Acetyl-CoA + 3-Methyl-2-oxobutanoic acid + H2O (R01213, EC 2.3.3.13). Catalysed by 2-isopropylmalate synthase: cu1901.
(2) alpha-Isopropylmalate => (2R,3S)-3-Isopropylmalate. alpha-Isopropylmalate <=> 2-Isopropylmaleate + H2O (R03968, EC 4.2.1.33). Catalysed by 3-isopropylmalate/(R)-2-methylmalate dehydratase large subunit: cu0774; 3-isopropylmalate/(R)-2-methylmalate dehydratase small subunit: cu0775. Then: (2R,3S)-3-Isopropylmalate <=> 2-Isopropylmaleate + H2O (R04001, EC 4.2.1.33). Catalysed by 3-isopropylmalate/(R)-2-methylmalate dehydratase large subunit: cu0774; 3-isopropylmalate/(R)-2-methylmalate dehydratase small subunit: cu0775.
(3) (2R,3S)-3-Isopropylmalate <=> 4-Methyl-2-oxopentanoate. (2R,3S)-3-Isopropylmalate + NAD+ <=> (2S)-2-Isopropyl-3-oxosuccinate + NADH + H+ (R04426, EC 1.1.1.85). Catalysed by 3-isopropylmalate dehydrogenase: cu0764. Then: 4-Methyl-2-oxopentanoate + CO2 <=> (2S)-2-Isopropyl-3-oxosuccinate (R01652). Non-enzymatic.

[dTDP-L-Rha biosynthesis, Glc-1P => dTDP-L-Rha (module M00793, complete in this genome)]
(1) D-Glucose 1-phosphate <=> dTDP-glucose. dTTP + D-Glucose 1-phosphate <=> Diphosphate + dTDP-glucose (R02328, EC 2.7.7.24). Catalysed by glucose-1-phosphate thymidylyltransferase: cu0241.
(2) dTDP-glucose <=> dTDP-4-oxo-6-deoxy-D-glucose. dTDP-glucose <=> dTDP-4-oxo-6-deoxy-D-glucose + H2O (R06513, EC 4.2.1.46). Catalysed by dTDP-glucose 4,6-dehydratase: cu0238.
(3) dTDP-4-oxo-6-deoxy-D-glucose <=> dTDP-4-dehydro-beta-L-rhamnose (R06514, EC 5.1.3.13). Catalysed by dTDP-4-dehydrorhamnose 3,5-epimerase: cu0240.
(4) dTDP-4-dehydro-beta-L-rhamnose <=> dTDP-L-rhamnose. dTDP-L-rhamnose + NADP+ <=> dTDP-4-dehydro-beta-L-rhamnose + NADPH + H+ (R02777, EC 1.1.1.133). Catalysed by dTDP-4-dehydrorhamnose reductase: cu0469.

[Lipoic acid biosynthesis, plants and bacteria, octanoyl-ACP => dihydrolipoyl-E2/H (module M00881, complete in this genome)]
(1) Octanoyl-[acp] <=> [Lipoyl-carrier protein E2]-N6-octanoyl-L-lysine. Octanoyl-[acp] + Lipoyl-carrier protein E2 <=> [Lipoyl-carrier protein E2]-N6-octanoyl-L-lysine + Acyl-carrier protein (R12427, EC 2.3.1.181). Catalysed by lipoyl(octanoyl) transferase: cu1248.
(2) [Lipoyl-carrier protein E2]-N6-octanoyl-L-lysine <=> Enzyme N6-(dihydrolipoyl)lysine. [Lipoyl-carrier protein E2]-N6-octanoyl-L-lysine + [Fe-S] cluster scaffold protein carrying a [4Fe-4S]2+ cluster + 2 S-Adenosyl-L-methionine + 2 Reduced [2Fe-2S] ferredoxin + 8 H+ <=> Enzyme N6-(dihydrolipoyl)lysine + [Fe-S] cluster scaffold protein + 2 Hydrogen sulfide + 4 Fe2+ + 2 L-Methionine + 2 5'-Deoxyadenosine + 2 Oxidized [2Fe-2S] ferredoxin (R12423, EC 2.8.1.8). Catalysed by lipoyl synthase: cu1249.
(3) From the substrate of step 1: Octanoyl-[acp] <=> [Glycine cleavage system H]-N6-octanoyl-L-lysine. Octanoyl-[acp] + Glycine cleavage system H <=> [Glycine cleavage system H]-N6-octanoyl-L-lysine + Acyl-carrier protein (R12428, EC 2.3.1.181). Catalysed by lipoyl(octanoyl) transferase: cu1248.
(4) [Glycine cleavage system H]-N6-octanoyl-L-lysine <=> Dihydrolipoylprotein. [Glycine cleavage system H]-N6-octanoyl-L-lysine + [Fe-S] cluster scaffold protein carrying a [4Fe-4S]2+ cluster + 2 S-Adenosyl-L-methionine + 2 Reduced [2Fe-2S] ferredoxin + 8 H+ <=> Dihydrolipoylprotein + [Fe-S] cluster scaffold protein + 2 Hydrogen sulfide + 4 Fe2+ + 2 L-Methionine + 2 5'-Deoxyadenosine + 2 Oxidized [2Fe-2S] ferredoxin (R12424, EC 2.8.1.8). Catalysed by lipoyl synthase: cu1249.

[Serine biosynthesis, glycerate-3P => serine (module M00020, complete in this genome)]
(1) 3-Phospho-D-glycerate <=> 3-Phosphonooxypyruvate. 3-Phospho-D-glycerate + NAD+ <=> 3-Phosphonooxypyruvate + NADH + H+ (R01513, EC 1.1.1.95). Catalysed by D-3-phosphoglycerate dehydrogenase / 2-oxoglutarate reductase: cu0759.
(2) 3-Phosphonooxypyruvate <=> O-Phospho-L-serine. O-Phospho-L-serine + 2-Oxoglutarate <=> 3-Phosphonooxypyruvate + L-Glutamate (R04173, EC 2.6.1.52). Catalysed by phosphoserine aminotransferase: cu1558.
(3) O-Phospho-L-serine <=> L-Serine. O-Phospho-L-serine + H2O <=> L-Serine + Orthophosphate (R00582, EC 3.1.3.3). Catalysed by phosphoserine phosphatase: cu1477.

[Proline biosynthesis, glutamate => proline (module M00015, complete in this genome)]
(1) L-Glutamate <=> L-Glutamyl 5-phosphate. ATP + L-Glutamate <=> ADP + L-Glutamyl 5-phosphate (R00239, EC 2.7.2.11). Catalysed by glutamate 5-kinase: cu1365.
(2) L-Glutamyl 5-phosphate <=> L-Glutamate 5-semialdehyde. L-Glutamate 5-semialdehyde + Orthophosphate + NADP+ <=> L-Glutamyl 5-phosphate + NADPH + H+ (R03313, EC 1.2.1.41). Catalysed by glutamate-5-semialdehyde dehydrogenase: cu1364.
(3) L-Glutamate 5-semialdehyde <=> (S)-1-Pyrroline-5-carboxylate. L-Glutamate 5-semialdehyde <=> (S)-1-Pyrroline-5-carboxylate + H2O (R03314). Non-enzymatic.
(4) (S)-1-Pyrroline-5-carboxylate <=> L-Proline. L-Proline + NADP+ <=> (S)-1-Pyrroline-5-carboxylate + NADPH + H+ (R01251, EC 1.5.1.2). Catalysed by pyrroline-5-carboxylate reductase: cu0219.

[Betaine biosynthesis, choline => betaine (module M00555, complete in this genome)]
(1) Choline <=> Betaine aldehyde. Choline + Acceptor <=> Betaine aldehyde + Reduced acceptor (R01025, EC 1.1.99.1). Catalysed by choline dehydrogenase: cu0804.
(2) Betaine aldehyde <=> Betaine. Betaine aldehyde + NAD+ + H2O <=> Betaine + NADH + 2 H+ (R02565, EC 1.2.1.8). Catalysed by betaine-aldehyde dehydrogenase: cu0806. Alternatively: Betaine aldehyde + NADP+ + H2O <=> Betaine + NADPH + 2 H+ (R02566, EC 1.2.1.8). Catalysed by betaine-aldehyde dehydrogenase: cu0806.

[Arginine biosynthesis, ornithine => arginine (module M00844, complete in this genome)]
(1) Carbamoyl phosphate + L-Ornithine <=> L-Citrulline. Carbamoyl phosphate + L-Ornithine <=> Orthophosphate + L-Citrulline (R01398, EC 2.1.3.3). Catalysed by ornithine carbamoyltransferase: cu1113.
(2) L-Citrulline + L-Aspartate <=> N-(L-Arginino)succinate. ATP + L-Citrulline + L-Aspartate <=> AMP + Diphosphate + N-(L-Arginino)succinate (R01954, EC 6.3.4.5). Catalysed by argininosuccinate synthase: cu1111.
(3) N-(L-Arginino)succinate <=> L-Arginine + Fumarate. N-(L-Arginino)succinate <=> Fumarate + L-Arginine (R01086, EC 4.3.2.1). Catalysed by argininosuccinate lyase: cu1110.

[GDP-Man biosynthesis, Fru-6P => GDP-Man (module M01000, complete in this genome)]
(1) D-Fructose 6-phosphate <=> D-Mannose 6-phosphate. D-Mannose 6-phosphate <=> D-Fructose 6-phosphate (R00772, EC 5.3.1.8). Catalysed by mannose-6-phosphate isomerase: cu0476.
(2) D-Mannose 6-phosphate <=> D-Mannose 1-phosphate (R01818, EC 5.4.2.8). Catalysed by phosphomannomutase: cu0440.
(3) D-Mannose 1-phosphate <=> GDP-mannose. GTP + D-Mannose 1-phosphate <=> Diphosphate + GDP-mannose (R00885, EC 2.7.7.13). Catalysed by mannose-1-phosphate guanylyltransferase: cu0471.

[Cysteine biosynthesis, serine => cysteine (module M00021, complete in this genome)]
(1) L-Serine <=> O-Acetyl-L-serine. L-Serine + Acetyl-CoA <=> O-Acetyl-L-serine + CoA (R00586, EC 2.3.1.30). Catalysed by serine O-acetyltransferase: unnamed protein product (cu1593).
(2) O-Acetyl-L-serine + Hydrogen sulfide <=> L-Cysteine. O-Acetyl-L-serine + Hydrogen sulfide <=> L-Cysteine + Acetate (R00897, EC 2.5.1.47). Catalysed by cysteine synthase: unnamed protein product (cu1592).

[Phosphate acetyltransferase-acetate kinase pathway, acetyl-CoA => acetate (module M00579, complete in this genome)]
(1) Acetyl-CoA <=> Acetyl phosphate. Acetyl-CoA + Orthophosphate <=> CoA + Acetyl phosphate (R00230, EC 2.3.1.8). Catalysed by phosphate acetyltransferase: cu1739.
(2) Acetyl phosphate <=> Acetate. ATP + Acetate <=> ADP + Acetyl phosphate (R00315, EC 2.7.2.1). Catalysed by acetate kinase: cu1738.

[Proline degradation, proline => glutamate (module M00970, complete in this genome)]
(1) L-Proline <=> (S)-1-Pyrroline-5-carboxylate. L-Proline + Quinone <=> (S)-1-Pyrroline-5-carboxylate + Hydroquinone (R01253, EC 1.5.5.2). Catalysed by RHH-type transcriptional regulator, proline utilization regulon repressor / proline dehydrogenase / delta 1-pyrroline-5-carboxylate dehydrogenase: cu1505.
(2) (S)-1-Pyrroline-5-carboxylate <=> L-Glutamate 5-semialdehyde. L-Glutamate 5-semialdehyde <=> (S)-1-Pyrroline-5-carboxylate + H2O (R03314). Non-enzymatic.
(3) L-Glutamate 5-semialdehyde <=> L-Glutamate. L-Glutamate 5-semialdehyde + NADP+ + H2O <=> L-Glutamate + NADPH + H+ (R13148, EC 1.2.1.88). Catalysed by RHH-type transcriptional regulator, proline utilization regulon repressor / proline dehydrogenase / delta 1-pyrroline-5-carboxylate dehydrogenase: cu1505.

[UDP-Galf biosynthesis, UDP-Glc => UDP-Galf (module M01004, complete in this genome)]
(1) UDP-glucose <=> UDP-alpha-D-galactose (R00291, EC 5.1.3.2). Catalysed by UDP-glucose 4-epimerase: cu0892.
(2) UDP-alpha-D-galactose <=> UDP-alpha-D-galactofuranose (R00505, EC 5.4.99.9). Catalysed by UDP-galactopyranose mutase: cu0143.

[beta-Oxidation (module M00087, partly present)]
(1) Palmitoyl-CoA <=> trans-Hexadec-2-enoyl-CoA. Palmitoyl-CoA + FAD <=> trans-Hexadec-2-enoyl-CoA + FADH2 (R01279, EC 1.3.3.6, 1.3.8.7). Catalysed by acyl-CoA oxidase: cu1845; acyl-CoA dehydrogenase: fadE4 (cu1687), fadE6 (cu1753).
(2) trans-Hexadec-2-enoyl-CoA <=> (S)-3-Hydroxyhexadecanoyl-CoA. (S)-3-Hydroxyhexadecanoyl-CoA <=> trans-Hexadec-2-enoyl-CoA + H2O (R04738, EC 4.2.1.17). Catalysed by enoyl-CoA hydratase: echA3 (cu1591); 3-hydroxyacyl-CoA dehydrogenase / enoyl-CoA hydratase / 3-hydroxybutyryl-CoA epimerase: fadB1 (cu0178).
(3) (S)-3-Hydroxyhexadecanoyl-CoA <=> 3-Oxopalmitoyl-CoA. (S)-3-Hydroxyhexadecanoyl-CoA + NAD+ <=> 3-Oxopalmitoyl-CoA + NADH + H+ (R04737, EC 1.1.1.35). Catalysed by 3-hydroxyacyl-CoA dehydrogenase / enoyl-CoA hydratase / 3-hydroxybutyryl-CoA epimerase: fadB1.
(4) 3-Oxopalmitoyl-CoA <=> Tetradecanoyl-CoA + Acetyl-CoA. Reaction R03991. No gene is listed for this step.
(5) Tetradecanoyl-CoA <=> trans-Tetradec-2-enoyl-CoA. Tetradecanoyl-CoA + FAD <=> trans-Tetradec-2-enoyl-CoA + FADH2 (R03990, EC 1.3.3.6, 1.3.8.7). Catalysed by acyl-CoA oxidase: cu1845; acyl-CoA dehydrogenase: fadE4, fadE6.
(6) trans-Tetradec-2-enoyl-CoA <=> (S)-3-Hydroxytetradecanoyl-CoA. (S)-3-Hydroxytetradecanoyl-CoA <=> trans-Tetradec-2-enoyl-CoA + H2O (R04740, EC 4.2.1.17). Catalysed by enoyl-CoA hydratase: echA3; 3-hydroxyacyl-CoA dehydrogenase / enoyl-CoA hydratase / 3-hydroxybutyryl-CoA epimerase: fadB1.
(7) (S)-3-Hydroxytetradecanoyl-CoA <=> 3-Oxotetradecanoyl-CoA. (S)-3-Hydroxytetradecanoyl-CoA + NAD+ <=> 3-Oxotetradecanoyl-CoA + NADH (R04739, EC 1.1.1.35). Catalysed by 3-hydroxyacyl-CoA dehydrogenase / enoyl-CoA hydratase / 3-hydroxybutyryl-CoA epimerase: fadB1.
(8) 3-Oxotetradecanoyl-CoA <=> Lauroyl-CoA + Acetyl-CoA. Reaction R03858. No gene is listed for this step.
(9) Lauroyl-CoA <=> 2-trans-Dodecenoyl-CoA. Lauroyl-CoA + FAD <=> 2-trans-Dodecenoyl-CoA + FADH2 (R03857, EC 1.3.3.6, 1.3.8.7). Catalysed by acyl-CoA oxidase: cu1845; acyl-CoA dehydrogenase: fadE4, fadE6.
(10) 2-trans-Dodecenoyl-CoA <=> (S)-3-Hydroxydodecanoyl-CoA. (S)-3-Hydroxydodecanoyl-CoA <=> 2-trans-Dodecenoyl-CoA + H2O (R04170, EC 4.2.1.17). Catalysed by enoyl-CoA hydratase: echA3; 3-hydroxyacyl-CoA dehydrogenase / enoyl-CoA hydratase / 3-hydroxybutyryl-CoA epimerase: fadB1.
(11) (S)-3-Hydroxydodecanoyl-CoA <=> 3-Oxododecanoyl-CoA. (S)-3-Hydroxydodecanoyl-CoA + NAD+ <=> 3-Oxododecanoyl-CoA + NADH + H+ (R04741, EC 1.1.1.35). Catalysed by 3-hydroxyacyl-CoA dehydrogenase / enoyl-CoA hydratase / 3-hydroxybutyryl-CoA epimerase: fadB1.
(12) 3-Oxododecanoyl-CoA <=> Decanoyl-CoA + Acetyl-CoA. Reaction R04742. No gene is listed for this step.
(13) Decanoyl-CoA <=> trans-Dec-2-enoyl-CoA. Decanoyl-CoA + FAD <=> trans-Dec-2-enoyl-CoA + FADH2 (R04754, EC 1.3.3.6, 1.3.8.7). Catalysed by acyl-CoA oxidase: cu1845; acyl-CoA dehydrogenase: fadE4, fadE6.
(14) trans-Dec-2-enoyl-CoA <=> (S)-Hydroxydecanoyl-CoA. (S)-Hydroxydecanoyl-CoA <=> trans-Dec-2-enoyl-CoA + H2O (R04744, EC 4.2.1.17). Catalysed by enoyl-CoA hydratase: echA3; 3-hydroxyacyl-CoA dehydrogenase / enoyl-CoA hydratase / 3-hydroxybutyryl-CoA epimerase: fadB1.
(15) (S)-Hydroxydecanoyl-CoA <=> 3-Oxodecanoyl-CoA. Reaction R04743. No gene is listed for this step.
(16) 3-Oxodecanoyl-CoA <=> Octanoyl-CoA + Acetyl-CoA. Reaction R03778. No gene is listed for this step.
(17) Octanoyl-CoA <=> trans-Oct-2-enoyl-CoA. Octanoyl-CoA + FAD <=> trans-Oct-2-enoyl-CoA + FADH2 (R03777, EC 1.3.3.6, 1.3.8.7). Catalysed by acyl-CoA oxidase: cu1845; acyl-CoA dehydrogenase: fadE4, fadE6.
(18) trans-Oct-2-enoyl-CoA <=> (S)-3-Hydroxyoctanoyl-CoA. (S)-3-Hydroxyoctanoyl-CoA <=> trans-Oct-2-enoyl-CoA + H2O (R04746, EC 4.2.1.17). Catalysed by enoyl-CoA hydratase: echA3; 3-hydroxyacyl-CoA dehydrogenase / enoyl-CoA hydratase / 3-hydroxybutyryl-CoA epimerase: fadB1.
(19) (S)-3-Hydroxyoctanoyl-CoA <=> 3-Oxooctanoyl-CoA. (S)-3-Hydroxyoctanoyl-CoA + NAD+ <=> 3-Oxooctanoyl-CoA + NADH + H+ (R04745, EC 1.1.1.35). Catalysed by 3-hydroxyacyl-CoA dehydrogenase / enoyl-CoA hydratase / 3-hydroxybutyryl-CoA epimerase: fadB1.
(20) 3-Oxooctanoyl-CoA <=> Hexanoyl-CoA + Acetyl-CoA. Reaction R04747. No gene is listed for this step.
(21) Hexanoyl-CoA <=> trans-Hex-2-enoyl-CoA. Hexanoyl-CoA + FAD <=> trans-Hex-2-enoyl-CoA + FADH2 (R04751, EC 1.3.3.6, 1.3.8.7). Catalysed by acyl-CoA oxidase: cu1845; acyl-CoA dehydrogenase: fadE4, fadE6.
(22) trans-Hex-2-enoyl-CoA <=> (S)-Hydroxyhexanoyl-CoA. (S)-Hydroxyhexanoyl-CoA <=> trans-Hex-2-enoyl-CoA + H2O (R04749, EC 4.2.1.17). Catalysed by enoyl-CoA hydratase: echA3; 3-hydroxyacyl-CoA dehydrogenase / enoyl-CoA hydratase / 3-hydroxybutyryl-CoA epimerase: fadB1.
(23) (S)-Hydroxyhexanoyl-CoA <=> 3-Oxohexanoyl-CoA. (S)-Hydroxyhexanoyl-CoA + NAD+ <=> 3-Oxohexanoyl-CoA + NADH + H+ (R04748, EC 1.1.1.35). Catalysed by 3-hydroxyacyl-CoA dehydrogenase / enoyl-CoA hydratase / 3-hydroxybutyryl-CoA epimerase: fadB1.
(24) 3-Oxohexanoyl-CoA <=> Butanoyl-CoA + Acetyl-CoA. Acetyl-CoA + Butanoyl-CoA <=> CoA + 3-Oxohexanoyl-CoA (R01177, EC 2.3.1.9). Catalysed by acetyl-CoA C-acetyltransferase: fadA1 (cu0179), fadA2 (cu0535), fadA3 (cu1135).
(25) Butanoyl-CoA <=> Crotonoyl-CoA. Butanoyl-CoA + FAD <=> FADH2 + Crotonoyl-CoA (R01175, EC 1.3.3.6, 1.3.8.7). Catalysed by acyl-CoA oxidase: cu1845; acyl-CoA dehydrogenase: fadE4, fadE6.
(26) Crotonoyl-CoA <=> (S)-3-Hydroxybutanoyl-CoA. (S)-3-Hydroxybutanoyl-CoA <=> Crotonoyl-CoA + H2O (R03026, EC 4.2.1.17). Catalysed by enoyl-CoA hydratase: echA3; 3-hydroxyacyl-CoA dehydrogenase / enoyl-CoA hydratase / 3-hydroxybutyryl-CoA epimerase: fadB1.
(27) (S)-3-Hydroxybutanoyl-CoA <=> Acetoacetyl-CoA. (S)-3-Hydroxybutanoyl-CoA + NAD+ <=> Acetoacetyl-CoA + NADH + H+ (R01975, EC 1.1.1.35). Catalysed by 3-hydroxyacyl-CoA dehydrogenase / enoyl-CoA hydratase / 3-hydroxybutyryl-CoA epimerase: fadB1.
(28) Acetoacetyl-CoA <=> Acetyl-CoA. 2 Acetyl-CoA <=> CoA + Acetoacetyl-CoA (R00238, EC 2.3.1.9). Catalysed by acetyl-CoA C-acetyltransferase: fadA1, fadA2, fadA3.

[Riboflavin biosynthesis, plants and bacteria, GTP => riboflavin/FMN/FAD (module M00125, partly present)]
(1) GTP <=> 2,5-Diamino-6-(5-phospho-D-ribosylamino)pyrimidin-4(3H)-one. GTP + 4 H2O <=> Formate + 2,5-Diamino-6-(5-phospho-D-ribosylamino)pyrimidin-4(3H)-one + 2 Orthophosphate (R00425, EC 3.5.4.25). Catalysed by 3,4-dihydroxy 2-butanone 4-phosphate synthase / GTP cyclohydrolase II: cu0983.
(2) 2,5-Diamino-6-(5-phospho-D-ribosylamino)pyrimidin-4(3H)-one <=> 5-Amino-6-(5'-phosphoribosylamino)uracil. 2,5-Diamino-6-(5-phospho-D-ribosylamino)pyrimidin-4(3H)-one + H2O <=> 5-Amino-6-(5'-phosphoribosylamino)uracil + Ammonia (R03459, EC 3.5.4.26). Catalysed by diaminohydroxyphosphoribosylaminopyrimidine deaminase / 5-amino-6-(5-phosphoribosylamino)uracil reductase: cu0981.
(3) 5-Amino-6-(5'-phosphoribosylamino)uracil <=> 5-Amino-6-(5'-phospho-D-ribitylamino)uracil. 5-Amino-6-(5'-phospho-D-ribitylamino)uracil + NADP+ <=> 5-Amino-6-(5'-phosphoribosylamino)uracil + NADPH + H+ (R03458, EC 1.1.1.193). Catalysed by diaminohydroxyphosphoribosylaminopyrimidine deaminase / 5-amino-6-(5-phosphoribosylamino)uracil reductase: cu0981.
